Oribacterium_sp._P6A1_[OrispP6A1_FD]-draft (thh32/MiMiC2): S-methyl-5-thio-alpha-D-ribose 1-phosphate degradation II
Organism: Oribacterium sp. P6A1
3 reactions and 2 genes.

1. O-acetyl-L-homoserine:methanethiol 3-amino-3-carboxypropyltransferase (rxn00453_c0), EC 2.5.1.49
   MTTL + O-Acetyl-L-homoserine <-> H+ + Acetate + L-Methionine  (cytosol)
   Genes: scaffold00001_21183_19894 or scaffold00010_40759_39485

2. O-acetyl-L-homoserine:hydrogen sulfide S-(3-amino-3-carboxypropyl)transferase (rxn00952_c0), EC 2.5.1.49
   O-Acetyl-L-homoserine + H2S -> Acetate + Homocysteine  (cytosol)
   Genes: scaffold00001_21183_19894 or scaffold00010_40759_39485

3. O3-acetyl-L-serine:thiosulfate 2-amino-2-carboxyethyltransferase (reducing, L-cysteine-forming) (rxn05733_c0), EC 2.5.1.49
   O-Acetyl-L-serine + H2S2O3 + trdrd -> H+ + Acetate + L-Cysteine + Sulfite + trdox  (cytosol)
   Genes: scaffold00001_21183_19894 or scaffold00010_40759_39485

Genes: scaffold00001_21183_19894, scaffold00010_40759_39485